1780380.0 (lanl/friendlyNets): Ubiquinone and other terpenoid-quinone biosynthesis
Organism: Eubacteriaceae bacterium CHKCI004
12 reactions and 3 genes.
The model file names no subsystems; reactions are grouped by the subsystem or pathway that their identifiers have in BiGG, VMH, KEGG or MetaCyc, so a group may be only a fragment of its pathway.

1. L-Tyrosine:2-oxoglutarate aminotransferase, EC 2.6.1.1, 2.6.1.5, 2.6.1.57
   2-Oxoglutarate + L-Tyrosine <-> L-Glutamate + p-hydroxyphenylpyruvate  (cytosol)
   Genes: MCL1803013.1 or MCL1803013.1 or MCL1802679.1 or MCL1803110.1 or MCL1803013.1

2. chorismate pyruvate-lyase (4-hydroxybenzoate-forming), EC 4.1.3.40
   Chorismate -> 4-Hydroxybenzoate + Pyruvate  (cytosol)

3. all-trans-octaprenyl-diphosphate:4-hydroxybenzoate 3-octaprenyltransferase, EC 2.5.1.-, 2.5.1.39
   4-Hydroxybenzoate + Farnesylfarnesylgeraniol -> 3-Octaprenyl-4-hydroxybenzoate + PPi + H+  (cytosol)

4. Chorismate hydroxymutase, EC 5.4.4.2, 5.4.99.6
   Chorismate -> Isochorismate  (cytosol)

5. 2-succinyl-5-enolpyruvyl-6-hydroxy-3-cyclohexene-1-carboxylate synthase, EC 2.2.1.9
   2-Oxoglutarate + H+ + Isochorismate -> CO2 + 2-Succinyl-5-enolpyruvyl-6-hydroxy-3-cyclohexene-1-carboxylate  (cytosol)

6. 2-succinyl-6-hydroxy-2,4-cyclohexadiene-1-carboxylate synthase, EC 4.2.99.20
   2-Succinyl-5-enolpyruvyl-6-hydroxy-3-cyclohexene-1-carboxylate -> SHCHC + Pyruvate  (cytosol)

7. (1R,6R)-6-hydroxy-2-succinylcyclohexa-2,4-diene-1-carboxylate hydrolyase (2-succinylbenzoate-forming), EC 4.2.1.113
   SHCHC -> H2O + Succinylbenzoate  (cytosol)

8. O-Succinylbenzoate:CoA ligase (AMP-forming), EC 6.2.1.26
   Succinylbenzoate + ATP + CoA -> PPi + AMP + H+ + Succinylbenzoyl-CoA  (cytosol)

9. rxn03396, EC 1.14.13.-
   2-Octaprenyl-6-methoxyphenol + NADPH + O2 -> H2O + NADP + H+ + 2-Octaprenyl-6-methoxy-1,4-benzoquinone  (cytosol)

10. rxn03397_c0, EC 2.1.1.201
   2-Octaprenyl-6-methoxy-1,4-benzoquinone + S-Adenosyl-L-methionine -> 2-Octaprenyl-3-methyl-6-methoxy-1,4-benzoquinone + S-Adenosyl-homocysteine + H+  (cytosol)

11. 2-Octaprenyl-3-methyl-6-methoxy-1,4-benzoquinone ,NADPH2:oxygen oxidoreductase, EC 1.14.13.-
   NADPH + O2 + H+ + 2-Octaprenyl-3-methyl-6-methoxy-1,4-benzoquinone -> H2O + NADP + 2-Octaprenyl-3-methyl-5-hydroxy-6-methoxy-1,4-benzoquinone  (cytosol)

12. 3-demethylubiquinone-9 3-o-methyltransferase, EC 2.1.1.64
   2-Octaprenyl-3-methyl-5-hydroxy-6-methoxy-1,4-benzoquinone + S-Adenosyl-L-methionine -> S-Adenosyl-homocysteine + H+ + Ubiquinone-8  (cytosol)

Genes: MCL1803013.1, MCL1802679.1, MCL1803110.1